VcorneaeATCC50505 (maureencarey/paradigm): Transport, extracellular
Organism: an organism or community that the file does not name
38 reactions and 4 genes.
The model file names no subsystems; reactions are grouped by the subsystem or pathway that their identifiers have in BiGG, VMH, KEGG or MetaCyc, so a group may be only a fragment of its pathway.

1. Ergosterol reversible transport (ERGSTt)
   Ergosterol [extracellular space] -> Ergosterol [cytosol]
   Genes: VICG_01163-t26_1-p1

2. Zymosterol reversible transport (ZYMSTt)
   Zymosterol [extracellular space] -> Zymosterol [cytosol]
   Genes: VICG_01163-t26_1-p1

3. CAATPS
   ATP [cytosol] + 2 Calcium [cytosol] + H2O [cytosol] -> ADP [cytosol] + 2 Calcium [extracellular space] + H+ [extracellular space] + Phosphate [cytosol]
   Genes: VICG_00715-t26_1-p1

4. Aminophospholipid translocase (pe1801829Z12Z), extracellular (PE1801829Z12Zt)
   ATP [cytosol] + H2O [cytosol] + Phosphatidylethanolamine (18:0/18:2(9Z,12Z)) [cytosol] -> ADP [cytosol] + H+ [cytosol] + Phosphatidylethanolamine (18:0/18:2(9Z,12Z)) [extracellular space] + Phosphate [cytosol]
   Genes: VICG_00203-t26_1-p1

5. Aminophospholipid translocase (pe18111Z1829Z12Z), extracellular (PE18111Z1829Z12Zt)
   ATP [cytosol] + H2O [cytosol] + Phosphatidylethanolamine (18:1(11Z)/18:2(9Z,12Z)) [cytosol] -> ADP [cytosol] + H+ [cytosol] + Phosphatidylethanolamine (18:1(11Z)/18:2(9Z,12Z)) [extracellular space] + Phosphate [cytosol]
   Genes: VICG_00203-t26_1-p1

6. Aminophospholipid translocase (pe18111Z1835Z9Z12Z), extracellular (PE18111Z1835Z9Z12Zt)
   ATP [cytosol] + H2O [cytosol] + Phosphatidylethanolamine (18:1(11Z)/18:3(5Z,9Z,12Z)) [cytosol] -> ADP [cytosol] + H+ [cytosol] + Phosphatidylethanolamine (18:1(11Z)/18:3(5Z,9Z,12Z)) [extracellular space] + Phosphate [cytosol]
   Genes: VICG_00203-t26_1-p1

7. Aminophospholipid translocase (pe1819Z1819Z), extracellular (PE1819Z1819Zt)
   ATP [cytosol] + H2O [cytosol] + Phosphatidylethanolamine (18:1(9Z)/18:1(9Z)) [cytosol] -> ADP [cytosol] + H+ [cytosol] + Phosphatidylethanolamine (18:1(9Z)/18:1(9Z)) [extracellular space] + Phosphate [cytosol]
   Genes: VICG_00203-t26_1-p1

8. Aminophospholipid translocase (pe1819Z1845Z9Z12Z15Z), extracellular (PE1819Z1845Z9Z12Z15Zt)
   ATP [cytosol] + H2O [cytosol] + Phosphatidylethanolamine (18:1(9Z)/18:4(5Z,9Z,12Z,15Z)) [cytosol] -> ADP [cytosol] + H+ [cytosol] + Phosphatidylethanolamine (18:1(9Z)/18:4(5Z,9Z,12Z,15Z)) [extracellular space] + Phosphate [cytosol]
   Genes: VICG_00203-t26_1-p1

9. Aminophospholipid translocase (pgp18111Z160), extracellular (PGP18111Z160t)
   ATP [cytosol] + H2O [cytosol] + Phosphatidylglycerophosphate (1-(11Z)-octadecenoyl,2-hexadecanoyl, 18:1(11Z)/16:0) [cytosol] -> ADP [cytosol] + H+ [cytosol] + Phosphatidylglycerophosphate (1-(11Z)-octadecenoyl,2-hexadecanoyl, 18:1(11Z)/16:0) [extracellular space] + Phosphate [cytosol]
   Genes: VICG_00203-t26_1-p1

10. Fecosterol reversible transport (FECOSTt)
   Fecosterol [extracellular space] -> Fecosterol [cytosol]
   Genes: VICG_01163-t26_1-p1

11. Aminophospholipid translocase (pail1819Z160), extracellular (PAIL1819Z160t)
   ATP [cytosol] + H2O [cytosol] + 1-Phosphatidyl-D-myo-inositol (1-(9Z)-octadecenoyl,2-hexadecanoyl, 18:1(9Z)/16:0) [cytosol] -> ADP [cytosol] + H+ [cytosol] + 1-Phosphatidyl-D-myo-inositol (1-(9Z)-octadecenoyl,2-hexadecanoyl, 18:1(9Z)/16:0) [extracellular space] + Phosphate [cytosol]
   Genes: VICG_00203-t26_1-p1

12. Aminophospholipid translocase (pe1801819Z), extracellular (PE1801819Zt)
   ATP [cytosol] + H2O [cytosol] + Phosphatidylethanolamine (18:0/18:1(9Z)) [cytosol] -> ADP [cytosol] + H+ [cytosol] + Phosphatidylethanolamine (18:0/18:1(9Z)) [extracellular space] + Phosphate [cytosol]
   Genes: VICG_00203-t26_1-p1

13. Aminophospholipid translocase (pe1819Z1829Z12Z), extracellular (PE1819Z1829Z12Zt)
   ATP [cytosol] + H2O [cytosol] + Phosphatidylethanolamine (18:1(9Z)/18:2(9Z,12Z)) [cytosol] -> ADP [cytosol] + H+ [cytosol] + Phosphatidylethanolamine (18:1(9Z)/18:2(9Z,12Z)) [extracellular space] + Phosphate [cytosol]
   Genes: VICG_00203-t26_1-p1

14. Aminophospholipid translocase (pg18111Z160), extracellular (PG18111Z160t)
   ATP [cytosol] + H2O [cytosol] + Phosphatidylglycerol (1-(11Z)-octadecenoyl,2-hexadecanoyl, 18:1(11Z)/16:0) [cytosol] -> ADP [cytosol] + H+ [cytosol] + Phosphatidylglycerol (1-(11Z)-octadecenoyl,2-hexadecanoyl, 18:1(11Z)/16:0) [extracellular space] + Phosphate [cytosol]
   Genes: VICG_00203-t26_1-p1

15. Aminophospholipid translocase (pg1819Z160), extracellular (PG1819Z160t)
   ATP [cytosol] + H2O [cytosol] + Phosphatidylglycerol (1-(9Z)-octadecenoyl,2-hexadecanoyl, 18:1(9Z)/16:0) [cytosol] -> ADP [cytosol] + H+ [cytosol] + Phosphatidylglycerol (1-(9Z)-octadecenoyl,2-hexadecanoyl, 18:1(9Z)/16:0) [extracellular space] + Phosphate [cytosol]
   Genes: VICG_00203-t26_1-p1

16. Aminophospholipid translocase (pgp1819Z160), extracellular (PGP1819Z160t)
   ATP [cytosol] + H2O [cytosol] + Phosphatidylglycerophosphate (1-(9Z)-octadecenoyl,2-hexadecanoyl, 18:1(9Z)/16:0) [cytosol] -> ADP [cytosol] + H+ [cytosol] + Phosphatidylglycerophosphate (1-(9Z)-octadecenoyl,2-hexadecanoyl, 18:1(9Z)/16:0) [extracellular space] + Phosphate [cytosol]
   Genes: VICG_00203-t26_1-p1

17. Episterol reversible transport (EPISTt)
   Episterol [extracellular space] -> Episterol [cytosol]
   Genes: VICG_01163-t26_1-p1

18. Sodium proton antiporter  HNA is 11 (NAt3_1)
   H+ [extracellular space] + Sodium [cytosol] -> H+ [cytosol] + Sodium [extracellular space]
   Genes: VICG_00838-t26_1-p1

19. Aminophospholipid translocase (pe1801835Z9Z12Z), extracellular (PE1801835Z9Z12Zt)
   ATP [cytosol] + H2O [cytosol] + Phosphatidylethanolamine (18:0/18:3(5Z,9Z,12Z)) [cytosol] -> ADP [cytosol] + H+ [cytosol] + Phosphatidylethanolamine (18:0/18:3(5Z,9Z,12Z)) [extracellular space] + Phosphate [cytosol]
   Genes: VICG_00203-t26_1-p1

20. Aminophospholipid translocase (pe1801845Z9Z12Z15Z), extracellular (PE1801845Z9Z12Z15Zt)
   ATP [cytosol] + H2O [cytosol] + Phosphatidylethanolamine (18:0/18:4(5Z,9Z,12Z,15Z)) [cytosol] -> ADP [cytosol] + H+ [cytosol] + Phosphatidylethanolamine (18:0/18:4(5Z,9Z,12Z,15Z)) [extracellular space] + Phosphate [cytosol]
   Genes: VICG_00203-t26_1-p1

21. Aminophospholipid translocase (pe18111Z1819Z), extracellular (PE18111Z1819Zt)
   ATP [cytosol] + H2O [cytosol] + Phosphatidylethanolamine (18:1(11Z)/18:1(9Z)) [cytosol] -> ADP [cytosol] + H+ [cytosol] + Phosphatidylethanolamine (18:1(11Z)/18:1(9Z)) [extracellular space] + Phosphate [cytosol]
   Genes: VICG_00203-t26_1-p1

22. Aminophospholipid translocase (pe18111Z1845Z9Z12Z15Z), extracellular (PE18111Z1845Z9Z12Z15Zt)
   ATP [cytosol] + H2O [cytosol] + Phosphatidylethanolamine (18:1(11Z)/18:4(5Z,9Z,12Z,15Z)) [cytosol] -> ADP [cytosol] + H+ [cytosol] + Phosphatidylethanolamine (18:1(11Z)/18:4(5Z,9Z,12Z,15Z)) [extracellular space] + Phosphate [cytosol]
   Genes: VICG_00203-t26_1-p1

23. Aminophospholipid translocase (pe1829Z12Z1835Z9Z12Z), extracellular (PE1829Z12Z1835Z9Z12Zt)
   ATP [cytosol] + H2O [cytosol] + Phosphatidylethanolamine (18:2(9Z,12Z)/18:3(5Z,9Z,12Z)) [cytosol] -> ADP [cytosol] + H+ [cytosol] + Phosphatidylethanolamine (18:2(9Z,12Z)/18:3(5Z,9Z,12Z)) [extracellular space] + Phosphate [cytosol]
   Genes: VICG_00203-t26_1-p1

24. Lanosterol reversible transport (LANOSTt)
   Lanosterol [extracellular space] -> Lanosterol [cytosol]
   Genes: VICG_01163-t26_1-p1

25. Aminophospholipid translocase (pail18111Z160), extracellular (PAIL18111Z160t)
   ATP [cytosol] + H2O [cytosol] + 1-Phosphatidyl-D-myo-inositol (1-(11Z)-octadecenoyl,2-hexadecanoyl, 18:1(11Z)/16:0) [cytosol] -> ADP [cytosol] + H+ [cytosol] + 1-Phosphatidyl-D-myo-inositol (1-(11Z)-octadecenoyl,2-hexadecanoyl, 18:1(11Z)/16:0) [extracellular space] + Phosphate [cytosol]
   Genes: VICG_00203-t26_1-p1

26. Aminophospholipid translocase (pe1819Z1835Z9Z12Z), extracellular (PE1819Z1835Z9Z12Zt)
   ATP [cytosol] + H2O [cytosol] + Phosphatidylethanolamine (18:1(9Z)/18:3(5Z,9Z,12Z)) [cytosol] -> ADP [cytosol] + H+ [cytosol] + Phosphatidylethanolamine (18:1(9Z)/18:3(5Z,9Z,12Z)) [extracellular space] + Phosphate [cytosol]
   Genes: VICG_00203-t26_1-p1

27. H2O transport via diffusion (H2Ot)
   H2O [extracellular space] -> H2O [cytosol]

28. Heme Transport by ABCg2 (PHEMEABCte)
   ATP [cytosol] + H2O [cytosol] + Protoheme C34H30FeN4O4 [cytosol] -> ADP [cytosol] + H+ [cytosol] + Protoheme C34H30FeN4O4 [extracellular space] + Phosphate [cytosol]

29. L-glutamate secretion via secretory vesicle (ATP driven) (GLUVESSEC), EC 3.6.3.21
   ATP [cytosol] + L-Glutamate [cytosol] + H2O [cytosol] -> ADP [cytosol] + L-Glutamate [extracellular space] + H+ [cytosol] + Phosphate [cytosol]

30. Zinc (Zn2+)-Iron (Fe2+) Permease (Zip), Tcdb:2.A.55.2.3 (r2073_1)
   H+ [extracellular space] + Zinc [extracellular space] -> H+ [cytosol] + Zinc [cytosol]

31. Uptake of uptake of Hexadecanoate by the enterocytes by the enterocytes (TTDCAFATPc)
   ATP [cytosol] + CoA [cytosol] + Tetradecanoate (n-C14:0) [extracellular space] -> AMP [cytosol] + Diphosphate [cytosol] + Tetradecanoyl-CoA (n-C14:0CoA) [cytosol]

32. ATPase  cytosolic (ATPS), EC 3.6.4.11, 3.6.3.27, 3.6.4.2, 3.6.3.15, 3.6.4.4, 3.6.3.12, 3.6.3.20, 3.6.4.9, 3.6.3.25, 3.6.3.28, 3.6.3.22, 3.6.3.5, 3.6.3.37, 3.6.3.50, 3.6.3.51, 3.6.3.6, 3.6.3.7, 3.6.4.12, 3.6.3.46, 3.6.4.3, 3.6.4.6, 3.6.3.1, 3.6.3.9, 3.6.3.19, 3.6.3.39, 3.6.3.54, 3.6.4.10, 3.6.1.3, 3.6.4.8, 3.6.3.38, 3.6.3.26, 3.6.3.3, 3.6.3.2, 3.6.3.23, 3.6.3.21, 3.6.3.29, 3.6.3.42, 3.6.3.17, 3.6.3.40, 3.6.3.32, 3.6.3.43, 3.6.3.47, 3.6.3.30, 3.6.3.31, 3.6.3.44, 3.6.3.4, 3.6.1.8, 3.6.3.48, 3.6.3.53, 3.6.4.1, 3.6.3.8, 3.6.4.5, 3.6.3.18, 3.6.3.24, 3.6.1.5, 3.6.3.36, 3.6.3.14, 3.6.3.34, 3.6.3.41, 3.6.3.35, 3.6.4.7, 3.6.3.33, 3.6.3.52, 3.6.4.13, 3.6.3.10, 3.6.3.11, 3.6.3.16, 3.6.1.15, 3.6.3.49
   ATP [cytosol] + H2O [cytosol] -> ADP [cytosol] + H+ [extracellular space] + Phosphate [cytosol]

33. Ferrous iron uptake (GTP-dependent), plasma membrane (FE2GTPabc)
   Fe2+ [extracellular space] + GTP [cytosol] + H2O [cytosol] -> Fe2+ [cytosol] + GDP [cytosol] + H+ [cytosol] + Phosphate [cytosol]

34. Active transport (r1162)
   ATP [cytosol] + H2O [cytosol] + Sulfate [cytosol] -> ADP [cytosol] + H+ [cytosol] + Phosphate [cytosol] + Sulfate [extracellular space]

35. Uptake of Hexadecanoate by the enterocytes (PALFATPtc), EC 6.2.1.3
   ATP [cytosol] + CoA [cytosol] + Hexadecanoate (n-C16:0) [extracellular space] -> AMP [cytosol] + Palmitoyl-CoA (n-C16:0CoA) [cytosol] + Diphosphate [cytosol]

36. ATP-binding Cassette (ABC) TCDB:3.A.1.208.15 (r1530)
   ATP [cytosol] + Reduced glutathione [cytosol] + H2O [cytosol] -> ADP [cytosol] + Reduced glutathione [extracellular space] + H+ [cytosol] + Phosphate [cytosol]

37. Bile Acid Transport by ABCa8 (TCHOLABCtc)
   ATP [cytosol] + H2O [cytosol] + Taurocholic acid [extracellular space] -> ADP [cytosol] + H+ [cytosol] + Phosphate [cytosol] + Taurocholic acid [cytosol]

38. ABC bile acid transporter (TCHOLAt3)
   ATP [cytosol] + H2O [cytosol] + Taurocholic acid [cytosol] -> ADP [cytosol] + H+ [cytosol] + Phosphate [cytosol] + Taurocholic acid [extracellular space]

Genes: VICG_01163-t26_1-p1, VICG_00715-t26_1-p1, VICG_00203-t26_1-p1, VICG_00838-t26_1-p1